Pathway: Limonene and pinene degradation - Cronobacter malonaticus CMCC45402
KEGG pathway csi00903
Organism: Cronobacter malonaticus CMCC45402 (Prokaryotes > Bacteria > Enterobacteria > Cronobacter)
The steps and any description are KEGG's general ones. This genome's genes are matched to them by orthology.
Class: Metabolism > Metabolism of terpenoids and polyketides

Reactions:
  (3S,6R)-6-Isopropenyl-3-methyl-2-oxo-oxepanone => (5R)-6-Hydroxy-5-isopropenyl-2-methylhexanoate. (3S,6R)-6-Isopropenyl-3-methyl-2-oxo-oxepanone + H2O <=> (5R)-6-Hydroxy-5-isopropenyl-2-methylhexanoate (R06391, EC 3.1.1.83). Catalysed by epsilon-lactone hydrolase: P262_03397.
  (4R,7R)-4-Isopropenyl-7-methyl-2-oxo-oxepanone => (3R)-6-Hydroxy-3-isopropenyl-heptanoate. (4R,7R)-4-Isopropenyl-7-methyl-2-oxo-oxepanone + H2O <=> (3R)-6-Hydroxy-3-isopropenyl-heptanoate (R06390, EC 3.1.1.83). Catalysed by epsilon-lactone hydrolase: P262_03397.
  (3S,6S)-6-Isopropenyl-3-methyl-2-oxo-oxepanone => (5S)-6-Hydroxy-5-isopropenyl-2-methylhexanoate. (3S,6S)-6-Isopropenyl-3-methyl-2-oxo-oxepanone + H2O <=> (5S)-6-Hydroxy-5-isopropenyl-2-methylhexanoate (R06393, EC 3.1.1.83). Catalysed by epsilon-lactone hydrolase: P262_03397.
  (4S,7R)-4-Isopropenyl-7-methyl-2-oxo-oxepanone => (3S)-6-Hydroxy-3-isopropenyl-heptanoate. (4S,7R)-4-Isopropenyl-7-methyl-2-oxo-oxepanone + H2O <=> (3S)-6-Hydroxy-3-isopropenyl-heptanoate (R06392, EC 3.1.1.83). Catalysed by epsilon-lactone hydrolase: P262_03397.
